One subsystem of bin_7_acI-B2_SEED_model (celawson87/reverseEcology), a genome-scale metabolic model of an organism or community that the file does not name: 21 reactions and 21 genes.
The model file names no subsystems; reactions are grouped by the subsystem or pathway that their identifiers have in BiGG, VMH, KEGG or MetaCyc, so a group may be only a fragment of its pathway.

1. ATP:nucleoside-diphosphate phosphatransferase, EC 2.7.4.6
   ATP + dUDP <-> dUTP + ADP  (cytosol_0)
   Genes: kb|g.261695.CDS.992

2. dUTP nucleotidohydrolase, EC 3.6.1.23
   dUTP + H2O -> PPi + dUMP  (cytosol_0)
   Genes: kb|g.261695.CDS.70 or kb|g.261695.CDS.1402 or kb|g.261695.CDS.224 or kb|g.261695.CDS.341

3. ATP:deoxyuridine 5'-phosphotransferase, EC 2.7.1.21
   Deoxyuridine + ATP <-> dUMP + ADP  (cytosol_0)
   Genes: kb|g.261695.CDS.1359

4. Orotidine-5'-phosphate carboxy-lyase, EC 4.1.1.23
   H+ + Orotidylic acid -> UMP + CO2  (cytosol_0)
   Genes: kb|g.261695.CDS.787

5. Cytosine aminohydrolase, EC 3.5.4.1
   Cytosine + H+ + H2O -> Uracil + NH3  (cytosol_0)
   Genes: kb|g.261695.CDS.1811

6. UMP:pyrophosphate phosphoribosyltransferase, EC 2.4.2.9
   Uracil + PRPP -> UMP + PPi  (cytosol_0)
   Genes: (kb|g.261695.CDS.780 or kb|g.261695.CDS.1066) and kb|g.261695.CDS.780

7. Uracil hydro-lyase (adding D-ribose 5-phosphate), EC 4.2.1.70
   Uracil + ribose-5-phosphate -> H2O + Pseudouridine 5'-phosphate  (cytosol_0)
   Genes: unknown genes and kb|g.261695.CDS.1645

8. deoxyuridine:orthophosphate 2-deoxy-D-ribosyltransferase, EC 2.4.2.4
   Deoxyuridine + H+ + Phosphate <-> Uracil + deoxyribose-1-phosphate  (cytosol_0)
   Genes: kb|g.261695.CDS.327

9. ATP:nucleoside-diphosphate phosphatransferase, EC 2.7.4.6
   ATP + UDP <-> UTP + ADP  (cytosol_0)
   Genes: kb|g.261695.CDS.992

10. UTP:ammonia ligase(ADP-forming), EC 6.3.4.2
   ATP + NH3 + UTP <-> 2 H+ + Phosphate + ADP + CTP  (cytosol_0)
   Genes: kb|g.261695.CDS.1639

11. ATP:nucleoside-diphosphate phosphatransferase, EC 2.7.4.6
   ATP + CDP <-> ADP + CTP  (cytosol_0)
   Genes: kb|g.261695.CDS.992

12. UTP:ammonia ligase(ADP-forming), EC 6.3.4.2
   ATP + H2O + UTP + L-Glutamine -> 2 H+ + Phosphate + L-Glutamate + ADP + CTP  (cytosol_0)
   Genes: kb|g.261695.CDS.1639

13. ATP:thymidine 5'-phosphotransferase, EC 2.7.1.21
   ATP + Thymidine <-> dTMP + ADP  (cytosol_0)
   Genes: kb|g.261695.CDS.1359

14. ATP:nucleoside-diphosphate phosphatransferase, EC 2.7.4.6
   ATP + dCDP <-> dCTP + ADP  (cytosol_0)
   Genes: kb|g.261695.CDS.992

15. (S)-Dihydroorotate:oxygen oxidoreductase, EC 1.3.99.11
   S-Dihydroorotate + O2 -> Orotate + H2O2  (cytosol_0)
   Genes: kb|g.261695.CDS.785 and kb|g.261695.CDS.786

16. 5-Methylcytosine aminohydrolase, EC 3.5.4.1
   H+ + 5-Methylcytosine + H2O -> Thymine + NH3  (cytosol_0)
   Genes: kb|g.261695.CDS.1811

17. (S)-Dihydroorotate amidohydrolase, EC 3.5.2.3
   H2O + S-Dihydroorotate <-> H+ + N-Carbamoyl-L-aspartate  (cytosol_0)
   Genes: kb|g.261695.CDS.782

18. Carbon-dioxide:L-glutamine amido-ligase (ADP-forming,, EC 6.3.5.5
   2 ATP + H2O + L-Glutamine + H2CO3 -> H+ + Phosphate + Carbamoylphosphate + L-Glutamate + 2 ADP  (cytosol_0)
   Genes: kb|g.261695.CDS.783 and kb|g.261695.CDS.784

19. Carbamoyl-phosphate:L-aspartate carbamoyltransferase, EC 2.1.3.2
   L-Aspartate + Carbamoylphosphate -> 2 H+ + Phosphate + N-Carbamoyl-L-aspartate  (cytosol_0)
   Genes: kb|g.261695.CDS.781

20. ATP:nucleoside-diphosphate phosphatransferase, EC 2.7.4.6
   ATP + dTDP <-> TTP + ADP  (cytosol_0)
   Genes: kb|g.261695.CDS.992

21. TRDR, EC 1.8.1.9
   trdox + H+ + NADPH <-> NADP + trdrd  (cytosol_0)
   Genes: kb|g.261695.CDS.1478 or kb|g.261695.CDS.1285

Genes: kb|g.261695.CDS.992, kb|g.261695.CDS.781, kb|g.261695.CDS.1359, kb|g.261695.CDS.787, kb|g.261695.CDS.1811, kb|g.261695.CDS.70, kb|g.261695.CDS.1402, kb|g.261695.CDS.224, kb|g.261695.CDS.341, kb|g.261695.CDS.1639, kb|g.261695.CDS.780, kb|g.261695.CDS.1066, kb|g.261695.CDS.1645, kb|g.261695.CDS.785, kb|g.261695.CDS.786, kb|g.261695.CDS.782, kb|g.261695.CDS.783, kb|g.261695.CDS.784, kb|g.261695.CDS.1478, kb|g.261695.CDS.1285, kb|g.261695.CDS.327

Subsystem: Pyrimidine metabolism